Bacteroides sp. D1 (cgj-tang/MAMBO_MCMC_run): Folate Metabolism
Organism: Bacteroides sp. D1
19 reactions and 20 genes.
The model file names no subsystems; reactions are grouped by the subsystem or pathway that their identifiers have in BiGG, VMH, KEGG or MetaCyc, so a group may be only a fragment of its pathway.

1. alkaline phosphatase (Dihydroneopterin), EC 3.1.3.1
   7,8-dihydroneopterin 3'-triphosphate(4-) + 3 Water → Dihydroneopterin + 2 proton + 3 hydrogenphosphate  (cytosol)
   Genes: 0000000.0.peg.1864 [g16] or 0000000.0.peg.2185 [g17] or (0000000.0.peg.3012 [g18] and 0000000.0.peg.3013 [g19]) or 0000000.0.peg.353 [g20]

2. dihydroneopterin aldolase, EC 4.1.2.25
   Dihydroneopterin → 6-hydroxymethyl dihydropterin + glycolaldehyde  (cytosol)
   Genes: 556258.5.peg.2609 [g230]

3. Glycolaldehyde dehydrogenase, EC 1.2.1.21
   glycolaldehyde + Water + Nicotinamide adenine dinucleotide → glycolate + 2 proton + Nicotinamide adenine dinucleotide - reduced  (cytosol)

4. Meso-diaminopimelate D-dehydrogenase, EC 1.4.1.16
   meso-2,6-Diaminoheptanedioate + Water + Nicotinamide adenine dinucleotide phosphate ⇌ proton + L-2-Amino-6-oxopimelate + Nicotinamide adenine dinucleotide phosphate - reduced + Ammonium  (cytosol)
   Genes: 556258.5.peg.3265 [g211]

5. dihydrofolate reductase, EC 1.5.1.3
   7,8-Dihydrofolate + Nicotinamide adenine dinucleotide phosphate ⇌ Folate + Nicotinamide adenine dinucleotide phosphate - reduced  (cytosol)
   Genes: 0000000.0.peg.3243 [g226]

6. Formiminotetrahydrofolate cyclodeaminase (EC 4.3.1.4), EC 3.2.1.18
   5-Formiminotetrahydrofolate + 2 proton ⇌ 5,10-Methenyltetrahydrofolate + Ammonium  (cytosol)
   Genes: 0000000.0.peg.798 [g290]

7. methenyltetrahydrofolate cyclohydrolase, EC 3.5.4.9
   Water + 5,10-Methenyltetrahydrofolate ⇌ 10-Formyltetrahydrofolate + proton  (cytosol)
   Genes: 0000000.0.peg.2857 [g296] or 0000000.0.peg.4466 [g506]

8. folylpolyglutamate synthetase (10fthf), EC 6.3.2.17
   10-Formyltetrahydrofolate + ATP + 4 L-glutamate(1-) → 10-formyltetrahydrofolate-[Glu](5) + ADP + 3 Water + proton + hydrogenphosphate  (cytosol)
   Genes: 0000000.0.peg.4560 [g227]

9. formyltetrahydrofolate deformylase, EC 3.5.1.10
   10-Formyltetrahydrofolate + Water → Formate + proton + 5,6,7,8-Tetrahydrofolate  (cytosol)
   Genes: 0000000.0.peg.2440 [g295]

10. Formate-tetrahydrofolate ligase, EC 6.3.2.17
   ATP + Formate + 5,6,7,8-Tetrahydrofolate → 10-Formyltetrahydrofolate + ADP + hydrogenphosphate  (cytosol)
   Genes: 0000000.0.peg.2857 [g296]

11. folylpolyglutamate synthetase, EC 6.3.2.17
   ATP + 4 L-glutamate(1-) + 5,6,7,8-Tetrahydrofolate → pentaglutamyl folate (THF) + ADP + 3 Water + proton + hydrogenphosphate  (cytosol)
   Genes: 556258.5.peg.4560 [g291]

12. TetrahydrofolateL-glutamate gamma-ligase (ADP-forming), EC 6.3.2.17
   ATP + L-glutamate(1-) + 5,6,7,8-Tetrahydrofolate → ADP + proton + hydrogenphosphate + Tetrahydrofolyl-[Glu](2)  (cytosol)
   Genes: 0000000.0.peg.4560 [g227]

13. Glutamate formiminotransferase (EC 2.1.2.5) @ Glutamate formyltransferase
   5-Formiminotetrahydrofolate + L-glutamate(1-) ⇌ N-Formimidoyl-L-glutamate + proton + 5,6,7,8-Tetrahydrofolate  (cytosol)
   Genes: 0000000.0.peg.796 [g342]

14. methylenetetrahydrofolate dehydrogenase (NADP), EC 1.5.1.5
   5,10-Methylenetetrahydrofolate + Nicotinamide adenine dinucleotide phosphate ⇌ 5,10-Methenyltetrahydrofolate + Nicotinamide adenine dinucleotide phosphate - reduced  (cytosol)
   Genes: 0000000.0.peg.4466 [g506]

15. 5-formethyltetrahydrofolate cyclo-ligase, EC 6.3.3.2
   5-formyltetrahydrofolate(2-) + ATP → ADP + 5,10-Methenyltetrahydrofolate + hydrogenphosphate  (cytosol)
   Genes: 0000000.0.peg.1757 [g294]

16. 2-amino-4-hydroxy-6-hydroxymethyldihydropteridine diphosphokinase, EC 2.7.6.3
   2-Amino-4-hydroxy-6-hydroxymethyl-7,8-dihydropteridine + ATP → 2-Amino-4-hydroxy-6-hydroxymethyl-7,8-dihydropteridine diphosphate + AMP + proton  (cytosol)
   Genes: 0000000.0.peg.263 [g394] or 0000000.0.peg.2888 [g395]

17. dihydropteroate synthase, EC 2.5.1.15
   2-Amino-4-hydroxy-6-hydroxymethyl-7,8-dihydropteridine diphosphate + 4-Aminobenzoate → Dihydropteroate + Diphosphate  (cytosol)
   Genes: 0000000.0.peg.1968 [g235]

18. methylenetetrahydrofolate reductase NADPH2, EC 1.5.1.20
   5-Methyltetrahydrofolate + Nicotinamide adenine dinucleotide phosphate ⇌ 2 proton + 5,10-Methylenetetrahydrofolate + Nicotinamide adenine dinucleotide phosphate - reduced  (cytosol)
   Genes: 0000000.0.peg.2059 [g486]

19. 5-methyltetrahydrofolate:NAD+ oxidoreductase One carbon pool by folate / Methane metabolism EC:1.5.1.20
   5-Methyltetrahydrofolate + Nicotinamide adenine dinucleotide ⇌ 2 proton + 5,10-Methylenetetrahydrofolate + Nicotinamide adenine dinucleotide - reduced  (cytosol)
   Genes: 0000000.0.peg.2059 [g486]